AGORA2 Streptococcus agalactiae GB00954: Lysine metabolism
Organism: Streptococcus agalactiae GB00954
5 reactions and 4 genes.

- N2-Acetyl-L-aminoadipyl-delta-phosphate + NADPH => N2-Acetyl-L-aminoadipate semialdehyde + NADP+ + phosphate in the cytosol. Lysine biosynthesis AAA pathway 2/AcetylCoA to Lysine, encoded by WP_000542443.1 or SAG0368_RS0107615.
- H2O + Lysopine + NADP+ <=> H+ + L-lysine + NADPH + Pyruvate in the cytosol. N2-(D-1-carboxylethyl)-L-lysine:NADP+ oxidoreductase (L-lysine-forming), encoded by SAG0368_RS0100975 or WP_001881026.1.
- L-Aspartate 4-semialdehyde + Pyruvate => 2,3-Dihydrodipicolinate + 2 H2O + H+ in the cytosol. dihydrodipicolinate synthase (EC 4.3.3.7), no gene assigned.
- 2,3-Dihydrodipicolinate + H+ + NADPH => NADP+ + 2,3,4,5-Tetrahydrodipicolinate in the cytosol. dihydrodipicolinate reductase (NADPH) (EC 1.3.1.26), no gene assigned.
- H2O + H+ + 2,3,4,5-Tetrahydrodipicolinate => L-2-Amino-6-oxopimelate in the cytosol. 2,3,4,5-Tetrahydrodipicolinate conversion to L-2-Amino-6-oxopimelate (spontaneous), no gene assigned.